Microbial metabolism in diverse environments - Corynebacterium pseudotuberculosis 3/99-5
KEGG pathway cpl01120
Organism: Corynebacterium pseudotuberculosis 3/99-5 (Prokaryotes > Bacteria > Actinomycetota > Corynebacterium)
Projected from a reference pathway through KEGG orthologs, so not all of it need apply to this organism.
Class: Pathway map

[Pentose phosphate pathway (Pentose phosphate cycle) (module M00004, complete in this genome)]
1) beta-D-Glucose 6-phosphate <=> D-Glucono-1,5-lactone 6-phosphate. beta-D-Glucose 6-phosphate + NADP+ <=> D-Glucono-1,5-lactone 6-phosphate + NADPH + H+ (R02736, EC 1.1.1.363, 1.1.1.49). Catalysed by glucose-6-phosphate 1-dehydrogenase: zwf (Cp3995_1124). Alternatively: beta-D-Glucose 6-phosphate + NAD+ <=> D-Glucono-1,5-lactone 6-phosphate + NADH + H+ (R10907, EC 1.1.1.363). Catalysed by glucose-6-phosphate 1-dehydrogenase: zwf.
2) D-Glucono-1,5-lactone 6-phosphate <=> 6-Phospho-D-gluconate. D-Glucono-1,5-lactone 6-phosphate + H2O <=> 6-Phospho-D-gluconate (R02035, EC 3.1.1.31). Catalysed by 6-phosphogluconolactonase: pgl (Cp3995_1126).
3) 6-Phospho-D-gluconate <=> D-Ribulose 5-phosphate. 6-Phospho-D-gluconate + NADP+ <=> D-Ribulose 5-phosphate + CO2 + NADPH + H+ (R01528, EC 1.1.1.44). Catalysed by 6-phosphogluconate dehydrogenase: gnd (Cp3995_1028). Alternatively: 6-Phospho-D-gluconate + NAD+ <=> D-Ribulose 5-phosphate + CO2 + NADH + H+ (R10221, EC 1.1.1.343). Catalysed by 6-phosphogluconate dehydrogenase: gnd.
4) D-Ribulose 5-phosphate <=> D-Xylulose 5-phosphate (R01529, EC 5.1.3.1). Catalysed by ribulose-phosphate 3-epimerase: rpe (Cp3995_1141).
5) From the product of step 3: D-Ribulose 5-phosphate <=> D-Ribose 5-phosphate. D-Ribose 5-phosphate <=> D-Ribulose 5-phosphate (R01056, EC 5.3.1.6). Catalysed by ribose 5-phosphate isomerase B: rpiB (Cp3995_1646).
6) D-Ribose 5-phosphate + D-Xylulose 5-phosphate <=> Sedoheptulose 7-phosphate + D-Glyceraldehyde 3-phosphate. Sedoheptulose 7-phosphate + D-Glyceraldehyde 3-phosphate <=> D-Ribose 5-phosphate + D-Xylulose 5-phosphate (R01641, EC 2.2.1.1). Catalysed by transketolase: tkt (Cp3995_1122).
7) Sedoheptulose 7-phosphate + D-Glyceraldehyde 3-phosphate <=> D-Erythrose 4-phosphate + D-Fructose 6-phosphate (R08575, EC 2.2.1.2). Catalysed by transaldolase: tal (Cp3995_1123).
8) D-Erythrose 4-phosphate + D-Xylulose 5-phosphate <=> D-Fructose 6-phosphate + D-Glyceraldehyde 3-phosphate. D-Fructose 6-phosphate + D-Glyceraldehyde 3-phosphate <=> D-Erythrose 4-phosphate + D-Xylulose 5-phosphate (R01067, EC 2.2.1.1). Catalysed by transketolase: tkt.
9) D-Fructose 6-phosphate <=> alpha-D-Glucose 6-phosphate. alpha-D-Glucose 6-phosphate <=> D-Fructose 6-phosphate (R13199, EC 5.3.1.9). Catalysed by glucose-6-phosphate isomerase: pgi (Cp3995_0649).
10) alpha-D-Glucose 6-phosphate <=> beta-D-Glucose 6-phosphate (R02739, EC 5.3.1.9). Catalysed by glucose-6-phosphate isomerase: pgi.

[Phosphate acetyltransferase-acetate kinase pathway, acetyl-CoA => acetate (module M00579, complete in this genome)]
1) Acetyl-CoA <=> Acetyl phosphate. Acetyl-CoA + Orthophosphate <=> CoA + Acetyl phosphate (R00230, EC 2.3.1.8). Catalysed by phosphate acetyltransferase: eutD (Cp3995_1884).
2) Acetyl phosphate <=> Acetate. ATP + Acetate <=> ADP + Acetyl phosphate (R00315, EC 2.7.2.1). Catalysed by acetate kinase: ackA (Cp3995_1883).

[CAM (Crassulacean acid metabolism), dark (module M00168, complete in this genome)]
1) Phosphoenolpyruvate + CO2 <=> Oxaloacetate. Orthophosphate + Oxaloacetate <=> H2O + Phosphoenolpyruvate + CO2 (R00345, EC 4.1.1.31). Catalysed by phosphoenolpyruvate carboxylase: ppc (Cp3995_1128).
2) Oxaloacetate <=> (S)-Malate. (S)-Malate + NAD+ <=> Oxaloacetate + NADH + H+ (R00342, EC 1.1.1.37). Catalysed by malate dehydrogenase: mdh (Cp3995_1635).

[Reductive pentose phosphate cycle (Calvin cycle) (module M00165, partly present)]
1) CO2 + D-Ribulose 1,5-bisphosphate <=> 3-Phospho-D-glycerate. Reaction R00024. No gene is listed for this step.
2) 3-Phospho-D-glycerate <=> 3-Phospho-D-glyceroyl phosphate. ATP + 3-Phospho-D-glycerate <=> ADP + 3-Phospho-D-glyceroyl phosphate (R01512, EC 2.7.2.3). Catalysed by phosphoglycerate kinase: pgk (Cp3995_1130).
3) 3-Phospho-D-glyceroyl phosphate <=> D-Glyceraldehyde 3-phosphate. D-Glyceraldehyde 3-phosphate + Orthophosphate + NAD+ <=> 3-Phospho-D-glyceroyl phosphate + NADH + H+ (R01061, EC 1.2.1.12). Catalysed by glyceraldehyde 3-phosphate dehydrogenase (phosphorylating): gapA (Cp3995_0704), gap (Cp3995_1131).
4) D-Glyceraldehyde 3-phosphate <=> Glycerone phosphate (R01015, EC 5.3.1.1). Catalysed by triosephosphate isomerase (TIM): tpiA (Cp3995_1129).
5) D-Glyceraldehyde 3-phosphate + Glycerone phosphate <=> D-Fructose 1,6-bisphosphate. D-Fructose 1,6-bisphosphate <=> Glycerone phosphate + D-Glyceraldehyde 3-phosphate (R01068, EC 4.1.2.13). Catalysed by fructose-bisphosphate aldolase, class II: fbaA (Cp3995_1911).
6) D-Fructose 1,6-bisphosphate <=> D-Fructose 6-phosphate. D-Fructose 1,6-bisphosphate + H2O <=> D-Fructose 6-phosphate + Orthophosphate (R00762, EC 3.1.3.11). Catalysed by fructose-1,6-bisphosphatase II: glpX (Cp3995_0750).
7) D-Fructose 6-phosphate + D-Glyceraldehyde 3-phosphate <=> D-Erythrose 4-phosphate + D-Xylulose 5-phosphate. Reaction R01067 (tkt), as in step 8 of module M00004.
8) D-Erythrose 4-phosphate + Glycerone phosphate <=> Sedoheptulose 1,7-bisphosphate. Sedoheptulose 1,7-bisphosphate <=> Glycerone phosphate + D-Erythrose 4-phosphate (R01829, EC 4.1.2.13). Catalysed by fructose-bisphosphate aldolase, class II: fbaA.
9) From the product of step 7: D-Erythrose 4-phosphate + D-Fructose 6-phosphate <=> Sedoheptulose 7-phosphate + D-Glyceraldehyde 3-phosphate. Reaction R08575 (tal), as in step 7 of module M00004.
10) From the product of step 8: Sedoheptulose 1,7-bisphosphate <=> Sedoheptulose 7-phosphate. Reaction R01845. No gene is listed for this step.
11) Sedoheptulose 7-phosphate + D-Glyceraldehyde 3-phosphate <=> D-Ribose 5-phosphate + D-Xylulose 5-phosphate. Reaction R01641 (tkt), as in step 6 of module M00004.
12) D-Ribose 5-phosphate <=> D-Ribulose 5-phosphate. Reaction R01056 (rpiB), as in step 5 of module M00004.
13) From the product of step 11: D-Xylulose 5-phosphate <=> D-Ribulose 5-phosphate. Reaction R01529 (rpe), as in step 4 of module M00004.
14) D-Ribulose 5-phosphate <=> D-Ribulose 1,5-bisphosphate. Reaction R01523. No gene is listed for this step.

[Reductive citrate cycle (Arnon-Buchanan cycle) (module M00173, partly present)]
1) Acetyl-CoA <=> Pyruvate. Reaction R01196 or R10866. No gene is listed for this step.
2) Pyruvate <=> Phosphoenolpyruvate. Reaction R00199 or R00206. No gene is listed for this step.
3) Phosphoenolpyruvate <=> Oxaloacetate. Reaction R00345 (ppc), as in step 1 of module M00168.
  Alternative to steps 2-3: Pyruvate <=> Oxaloacetate. ATP + Pyruvate + HCO3- <=> ADP + Orthophosphate + Oxaloacetate (R00344, EC 6.4.1.1). Catalysed by pyruvate carboxylase: pyc (Cp3995_0481).
4) Oxaloacetate <=> (S)-Malate. Reaction R00342 (mdh), as in step 2 of module M00168.
5) (S)-Malate <=> Fumarate. (S)-Malate <=> Fumarate + H2O (R01082, EC 4.2.1.2). Catalysed by fumarate hydratase, class II: fumC (Cp3995_0749).
6) Fumarate <=> Succinate. Quinone + Succinate <=> Hydroquinone + Fumarate (R02164, EC 1.3.5.1). Catalysed by succinate dehydrogenase flavoprotein subunit: sdhA (Cp3995_0245); succinate dehydrogenase iron-sulfur subunit: sdhB (Cp3995_0246); succinate dehydrogenase cytochrome b subunit: sdhC (Cp3995_0244).
7) Succinate <=> Succinyl-CoA. Reaction R00405. No gene is listed for this step.
8) Succinyl-CoA <=> 2-Oxoglutarate. Reaction R01197. No gene is listed for this step.
9) 2-Oxoglutarate <=> Isocitrate. Isocitrate + NADP+ <=> 2-Oxoglutarate + CO2 + NADPH + H+ (R00267, EC 1.1.1.42). Catalysed by isocitrate dehydrogenase: icd (Cp3995_0464).
10) Isocitrate <=> cis-Aconitate. Isocitrate <=> cis-Aconitate + H2O (R01900, EC 4.2.1.3). Catalysed by aconitate hydratase A / 2-methylisocitrate dehydratase: acnA (Cp3995_1101).
11) cis-Aconitate <=> Citrate. Citrate <=> cis-Aconitate + H2O (R01325, EC 4.2.1.3). Catalysed by aconitate hydratase A / 2-methylisocitrate dehydratase: acnA.
12) Citrate <=> (3S)-Citryl-CoA. Reaction R01322. No gene is listed for this step.
13) (3S)-Citryl-CoA <=> Oxaloacetate + Acetyl-CoA. Reaction R00354. No gene is listed for this step.

[Methylcitrate cycle (module M00982, partly present)]
1) Oxaloacetate + Propanoyl-CoA <=> 2-Methylcitrate. Reaction R00931. No gene is listed for this step.
2) 2-Methylcitrate <=> 2-Methyl-trans-aconitate. Reaction R11263. No gene is listed for this step.
3) 2-Methyl-trans-aconitate <=> (Z)-But-2-ene-1,2,3-tricarboxylate. Reaction R11264. No gene is listed for this step.
4) (Z)-But-2-ene-1,2,3-tricarboxylate <=> (2S,3R)-3-Hydroxybutane-1,2,3-tricarboxylate. (2S,3R)-3-Hydroxybutane-1,2,3-tricarboxylate <=> (Z)-But-2-ene-1,2,3-tricarboxylate + H2O (R04425, EC 4.2.1.99). Catalysed by aconitate hydratase A / 2-methylisocitrate dehydratase: acnA.
5) (2S,3R)-3-Hydroxybutane-1,2,3-tricarboxylate <=> Succinate. Reaction R00409. No gene is listed for this step.
6) Succinate <=> Fumarate. Reaction R02164 (sdhA, sdhB, sdhC), as in step 6 of module M00173.
7) Fumarate <=> (S)-Malate. Reaction R01082 (fumC), as in step 5 of module M00173.
8) (S)-Malate <=> Oxaloacetate. Reaction R00342 (mdh), as in step 2 of module M00168. Alternatively: (S)-Malate + Quinone <=> Oxaloacetate + Hydroquinone (R00361, EC 1.1.5.4). Catalysed by malate dehydrogenase (quinone): mqo (Cp3995_1327).

[Further reactions]
  Acetyl-CoA <=> Malonyl-CoA. ATP + Acetyl-CoA + HCO3- <=> ADP + Orthophosphate + Malonyl-CoA (R00742, EC 6.4.1.2). Catalysed by acetyl-CoA/propionyl-CoA/long-chain acyl-CoA carboxylase, biotin carboxylase, biotin carboxyl carrier protein: accBC (Cp3995_0484).
  Propenoyl-CoA <=> Propanoyl-CoA. Propanoyl-CoA + NADP+ <=> Propenoyl-CoA + NADPH + H+ (R00919, EC 1.3.1.-). Catalysed by acrylyl-CoA reductase (NADPH): mas (Cp3995_1675).
  Propanoyl-CoA <=> (S)-Methylmalonyl-CoA. ATP + Propanoyl-CoA + HCO3- <=> ADP + Orthophosphate + (S)-Methylmalonyl-CoA (R01859, EC 6.4.1.3). Catalysed by acetyl-CoA/propionyl-CoA/long-chain acyl-CoA carboxylase, biotin carboxylase, biotin carboxyl carrier protein: accBC; propionyl-CoA/long-chain acyl-CoA carboxylase carboxyl transferase subunit: pccB1 (Cp3995_0494), pccB2 (Cp3995_0495); acyl-CoA carboxylase epsilon subunit: Cp3995_0493.
  (S)-Methylmalonyl-CoA <=> (R)-Methylmalonyl-CoA. (R)-Methylmalonyl-CoA <=> (S)-Methylmalonyl-CoA (R02765, EC 5.1.99.1). Catalysed by methylmalonyl-CoA/ethylmalonyl-CoA epimerase: Cp3995_0867.
  (R)-Methylmalonyl-CoA <=> Succinyl-CoA (R00833, EC 5.4.99.2). Catalysed by methylmalonyl-CoA mutase: sbm (Cp3995_1090), mutA (Cp3995_1091).
  (2S)-Ethylmalonyl-CoA <=> (2R)-Ethylmalonyl-CoA (R09979, EC 5.1.99.1). Catalysed by methylmalonyl-CoA/ethylmalonyl-CoA epimerase: Cp3995_0867.
  Oxaloacetate + Acetyl-CoA <=> Citrate. Citrate + CoA <=> Acetyl-CoA + H2O + Oxaloacetate (R00351, EC 2.3.3.1). Catalysed by citrate synthase: gltA (Cp3995_0614).
  Isocitrate <=> Oxalosuccinate. Isocitrate + NADP+ <=> Oxalosuccinate + NADPH + H+ (R01899, EC 1.1.1.42). Catalysed by isocitrate dehydrogenase: icd.
  Oxalosuccinate <=> 2-Oxoglutarate. Oxalosuccinate <=> 2-Oxoglutarate + CO2 (R00268, EC 1.1.1.42). Catalysed by isocitrate dehydrogenase: icd.
  2-Oxoglutarate <=> L-Glutamate. L-Glutamate + NADP+ + H2O <=> 2-Oxoglutarate + Ammonia + NADPH + H+ (R00248, EC 1.4.1.4). Catalysed by glutamate dehydrogenase (NADP+): gdh (Cp3995_1377).
  5-Oxopentanoate <=> Glutarate. 5-Oxopentanoate + NAD+ + H2O <=> Glutarate + NADH + H+ (R02401, EC 1.2.1.20). Catalysed by succinate-semialdehyde dehydrogenase / glutarate-semialdehyde dehydrogenase: gabD (Cp3995_0650), Cp3995_1986.
  Glycine <=> L-Serine. 5,10-Methylenetetrahydrofolate + Glycine + H2O <=> Tetrahydrofolate + L-Serine (R00945, EC 2.1.2.1). Catalysed by glycine hydroxymethyltransferase: glyA (Cp3995_0740).
  D-Glycerate <=> 2-Phospho-D-glycerate. D-Glycerate + ATP <=> 2-Phospho-D-glycerate + ADP (R08572, EC 2.7.1.165). Catalysed by glycerate 2-kinase: glxK (Cp3995_1378).
  2-Phospho-D-glycerate <=> Phosphoenolpyruvate. 2-Phospho-D-glycerate <=> Phosphoenolpyruvate + H2O (R00658, EC 4.2.1.11). Catalysed by enolase 1/2/3: eno (Cp3995_0725).
  Formate + Tetrahydrofolate <=> 10-Formyltetrahydrofolate. Tetrahydrofolate + Formate + ATP <=> ADP + Orthophosphate + 10-Formyltetrahydrofolate (R00943, EC 6.3.4.3). Catalysed by formate--tetrahydrofolate ligase: fhs (Cp3995_1065).
  10-Formyltetrahydrofolate <=> 5,10-Methenyltetrahydrofolate. 5,10-Methenyltetrahydrofolate + H2O <=> 10-Formyltetrahydrofolate + H+ (R01655, EC 3.5.4.9). Catalysed by methylenetetrahydrofolate dehydrogenase (NADP+) / methenyltetrahydrofolate cyclohydrolase: folD (Cp3995_0453).
  5,10-Methenyltetrahydrofolate <=> 5,10-Methylenetetrahydrofolate. 5,10-Methylenetetrahydrofolate + NADP+ <=> 5,10-Methenyltetrahydrofolate + NADPH (R01220, EC 1.5.1.5). Catalysed by methylenetetrahydrofolate dehydrogenase (NADP+) / methenyltetrahydrofolate cyclohydrolase: folD.
  5,10-Methylenetetrahydrofolate <=> 5-Methyltetrahydrofolate. 5-Methyltetrahydrofolate + NAD+ <=> 5,10-Methylenetetrahydrofolate + NADH + H+ (R07168, EC 1.5.1.54). Catalysed by methylenetetrahydrofolate reductase (NADH): metF (Cp3995_1446).
  (2R)-3-Sulfolactate <=> 3-Sulfopyruvate. (2R)-3-Sulfolactate + NAD+ <=> 3-Sulfopyruvate + NADH + H+ (R07136, EC 1.1.1.37). Catalysed by malate dehydrogenase: mdh.
  L-Aspartate <=> 4-Phospho-L-aspartate. ATP + L-Aspartate <=> ADP + 4-Phospho-L-aspartate (R00480, EC 2.7.2.4). Catalysed by aspartate kinase: lysC (Cp3995_0172).
  4-Phospho-L-aspartate <=> L-Aspartate 4-semialdehyde. L-Aspartate 4-semialdehyde + Orthophosphate + NADP+ <=> 4-Phospho-L-aspartate + NADPH + H+ (R02291, EC 1.2.1.11). Catalysed by aspartate-semialdehyde dehydrogenase: asd (Cp3995_0175).
  Ascorbate <=> L-Ascorbate 6-phosphate. Protein N(pi)-phospho-L-histidine + Ascorbate <=> Protein histidine + L-Ascorbate 6-phosphate (R07671, EC 2.7.1.194). Catalysed by ascorbate PTS system EIIA or EIIAB component: sgaA (Cp3995_0084); ascorbate PTS system EIIC component: ulaA (Cp3995_0085).
  D-Fructose 6-phosphate <=> D-Fructose 1,6-bisphosphate. ATP + D-Fructose 6-phosphate <=> ADP + D-Fructose 1,6-bisphosphate (R00756, EC 2.7.1.11). Catalysed by ATP-dependent phosphofructokinase / diphosphate-dependent phosphofructokinase: pfkA (Cp3995_0893).
  Nitrite <=> Nitric oxide. Nitric oxide + H2O + Ferricytochrome c <=> Nitrite + Ferrocytochrome c + H+ (R00783, EC 1.7.2.1). Catalysed by nitrite reductase (NO-forming): aniA (Cp3995_0569).
  Nitrite <=> Nitric oxide. Nitric oxide + H2O + Oxidized azurin <=> Nitrite + Reduced azurin + H+ (R00785, EC 1.7.2.1). Catalysed by nitrite reductase (NO-forming): aniA.
  Nitrite <=> Ammonia. Ammonia + 2 H2O + 6 Ferricytochrome c <=> Nitrite + 6 Ferrocytochrome c + 6 H+ (R05712, EC 1.7.2.2). Catalysed by nitrite reductase (cytochrome c-552): nrfA (Cp3995_1897); cytochrome c nitrite reductase small subunit: nrfC (Cp3995_1898).
  Nitric oxide <=> Nitrous oxide. 2 Nitric oxide + 2 Ferrocytochrome c + 2 H+ <=> Nitrous oxide + 2 Ferricytochrome c + H2O (R00294, EC 1.7.2.5). Catalysed by nitric oxide reductase subunit B: norB (Cp3995_0128).
  Succinate <=> Succinyl-CoA. Succinyl-CoA + Acetate <=> Acetyl-CoA + Succinate (R10343, EC 2.8.3.18). Catalysed by succinyl-CoA:acetate CoA-transferase: cat1 (Cp3995_1755).
  Pyruvate <=> Phosphoenolpyruvate. ATP + Pyruvate <=> ADP + Phosphoenolpyruvate (R00200, EC 2.7.1.40). Catalysed by pyruvate kinase: pyk (Cp3995_1385).
  Pyruvate <=> Acetyl-CoA. Pyruvate + CoA + NAD+ <=> Acetyl-CoA + CO2 + NADH + H+ (R00209, EC 1.2.1.104). Catalysed by pyruvate dehydrogenase E1 component: aceE (Cp3995_1539); dihydrolipoyl dehydrogenase: lpd (Cp3995_0242); pyruvate dehydrogenase E2 component (dihydrolipoyllysine-residue acetyltransferase): aceF (Cp3995_1475).
  Pyruvate <=> Acetyl-CoA. Acetyl-CoA + Formate <=> CoA + Pyruvate (R00212, EC 2.3.1.54). Catalysed by formate C-acetyltransferase: pflB (Cp3995_0254).
  Succinate semialdehyde <=> Succinate. Succinate semialdehyde + NAD+ + H2O <=> Succinate + NADH + H+ (R00713, EC 1.2.1.16). Catalysed by succinate-semialdehyde dehydrogenase / glutarate-semialdehyde dehydrogenase: gabD, Cp3995_1986.
  Succinate semialdehyde <=> Succinate. Succinate semialdehyde + NADP+ + H2O <=> Succinate + NADPH + H+ (R00714, EC 1.2.1.16, 1.2.1.79). Catalysed by succinate-semialdehyde dehydrogenase / glutarate-semialdehyde dehydrogenase: gabD, Cp3995_1986.
  Oxaloacetate <=> Phosphoenolpyruvate. GTP + Oxaloacetate <=> GDP + Phosphoenolpyruvate + CO2 (R00431, EC 4.1.1.32). Catalysed by phosphoenolpyruvate carboxykinase (GTP): pckG (Cp3995_1997).
  Oxaloacetate <=> Phosphoenolpyruvate. ITP + Oxaloacetate <=> IDP + Phosphoenolpyruvate + CO2 (R00726, EC 4.1.1.32). Catalysed by phosphoenolpyruvate carboxykinase (GTP): pckG.
  2-Oxoglutarate <=> Succinyl-CoA. 2-Oxoglutarate + CoA + NAD+ <=> Succinyl-CoA + CO2 + NADH + H+ (R08549, EC 1.2.1.105). Catalysed by dihydrolipoyl dehydrogenase: lpd; multifunctional 2-oxoglutarate metabolism enzyme: odhA (Cp3995_0810).
  L-Glutamate <=> L-Glutamyl-tRNA(Glu). tRNA(Glu) + L-Glutamate + ATP <=> L-Glutamyl-tRNA(Glu) + Diphosphate + AMP (R05578, EC 6.1.1.17). Catalysed by glutamyl-tRNA synthetase: gltX (Cp3995_0138), gltX1 (Cp3995_0917).
  L-Glutamyl-tRNA(Glu) <=> (S)-4-Amino-5-oxopentanoate. L-Glutamyl-tRNA(Glu) + NADPH + H+ <=> (S)-4-Amino-5-oxopentanoate + tRNA(Glu) + NADP+ (R04109, EC 1.2.1.70). Catalysed by glutamyl-tRNA reductase: hemA (Cp3995_0274).
  (S)-4-Amino-5-oxopentanoate <=> 5-Aminolevulinate. 5-Aminolevulinate <=> (S)-4-Amino-5-oxopentanoate (R02272, EC 5.4.3.8). Catalysed by glutamate-1-semialdehyde 2,1-aminomutase: hemL (Cp3995_0283).
  5-Aminolevulinate <=> Porphobilinogen. 2 5-Aminolevulinate <=> Porphobilinogen + 2 H2O (R00036, EC 4.2.1.24). Catalysed by porphobilinogen synthase: hemB (Cp3995_0277).
  Porphobilinogen <=> Hydroxymethylbilane. 4 Porphobilinogen + H2O <=> Hydroxymethylbilane + 4 Ammonia (R00084, EC 2.5.1.61). Catalysed by hydroxymethylbilane synthase: hemC (Cp3995_0275).
  Hydroxymethylbilane <=> Uroporphyrinogen III. Hydroxymethylbilane <=> Uroporphyrinogen III + H2O (R03165, EC 4.2.1.75). Catalysed by uroporphyrinogen III methyltransferase / synthase: hemD (Cp3995_0276).
  Uroporphyrinogen III <=> Precorrin 2. 2 S-Adenosyl-L-methionine + Uroporphyrinogen III <=> 2 S-Adenosyl-L-homocysteine + Precorrin 2 (R03194, EC 2.1.1.107). Catalysed by uroporphyrin-III C-methyltransferase: cobA (Cp3995_1319); uroporphyrinogen III methyltransferase / synthase: hemD.
  3-Phospho-D-glycerate <=> 3-Phosphonooxypyruvate. 3-Phospho-D-glycerate + NAD+ <=> 3-Phosphonooxypyruvate + NADH + H+ (R01513, EC 1.1.1.95). Catalysed by D-3-phosphoglycerate dehydrogenase / 2-oxoglutarate reductase: serA (Cp3995_0910).
  D-Fructose 6-phosphate <=> D-Fructose 1,6-bisphosphate. Diphosphate + D-Fructose 6-phosphate <=> Orthophosphate + D-Fructose 1,6-bisphosphate (R00764, EC 2.7.1.90). Catalysed by ATP-dependent phosphofructokinase / diphosphate-dependent phosphofructokinase: pfkA.
  D-Ribose 5-phosphate <=> 5-Phospho-alpha-D-ribose 1-diphosphate. ATP + D-Ribose 5-phosphate <=> AMP + 5-Phospho-alpha-D-ribose 1-diphosphate (R01049, EC 2.7.6.1). Catalysed by ribose-phosphate pyrophosphokinase: prsA (Cp3995_0716).
  L-Serine <=> O-Acetyl-L-serine. L-Serine + Acetyl-CoA <=> O-Acetyl-L-serine + CoA (R00586, EC 2.3.1.30). Catalysed by serine O-acetyltransferase: cysE (Cp3995_1748).
  Hydrogen sulfide + O-Acetyl-L-serine <=> Acetate + L-Cysteine. O-Acetyl-L-serine + Hydrogen sulfide <=> L-Cysteine + Acetate (R00897, EC 2.5.1.47). Catalysed by cysteine synthase: cysK (Cp3995_1747).
  L-Serine <=> 5,10-Methylenetetrahydromethanopterin. L-Serine + 5,6,7,8-Tetrahydromethanopterin <=> 5,10-Methylenetetrahydromethanopterin + Glycine + H2O (R09099, EC 2.1.2.1). Catalysed by glycine hydroxymethyltransferase: glyA.
  2-Phospho-D-glycerate <=> 3-Phospho-D-glycerate (R01518, EC 5.4.2.11). Catalysed by 2,3-bisphosphoglycerate-dependent phosphoglycerate mutase: gpmA (Cp3995_0260).
  alpha-D-Glucose 6-phosphate <=> beta-D-Fructose 6-phosphate (R02740, EC 5.3.1.9). Catalysed by glucose-6-phosphate isomerase: pgi.
  3-Fumarylpyruvate <=> Fumarate + Pyruvate. 3-Fumarylpyruvate + H2O <=> Fumarate + Pyruvate (R01085, EC 3.7.1.5). Catalysed by acylpyruvate hydrolase: hpaF (Cp3995_0153).
  D-Gluconic acid <=> 6-Phospho-D-gluconate. ATP + D-Gluconic acid <=> ADP + 6-Phospho-D-gluconate (R01737, EC 2.7.1.12). Catalysed by gluconokinase: idnK (Cp3995_0140).
  L-Aspartate 4-semialdehyde <=> (2S,4S)-4-Hydroxy-2,3,4,5-tetrahydrodipicolinate. L-Aspartate 4-semialdehyde + Pyruvate <=> (2S,4S)-4-Hydroxy-2,3,4,5-tetrahydrodipicolinate + H2O (R10147, EC 4.3.3.7). Catalysed by 4-hydroxy-tetrahydrodipicolinate synthase: dapA (Cp3995_1297), dapA1 (Cp3995_1678), nanL (Cp3995_2134).
  Urea <=> HCO3- + Ammonia. Urea + 2 H2O <=> HCO3- + 2 Ammonia (R13420, EC 3.5.1.5). Catalysed by urease subunit alpha: ureC (Cp3995_1973); urease subunit beta: ureB (Cp3995_1974); urease subunit gamma: ureA (Cp3995_1975).
  Ammonia <=> L-Glutamine. ATP + L-Glutamate + Ammonia <=> ADP + Orthophosphate + L-Glutamine (R00253, EC 6.3.1.2). Catalysed by glutamine synthetase: glnA (Cp3995_1484), glnA2 (Cp3995_1524).
  3'-Phosphoadenylyl sulfate <=> Adenylyl sulfate. 3'-Phosphoadenylyl sulfate + H2O <=> Adenylyl sulfate + Orthophosphate (R00508, EC 3.1.3.7). Catalysed by 3'(2'), 5'-bisphosphate nucleotidase: cysQ (Cp3995_0644); bifunctional oligoribonuclease and PAP phosphatase NrnA: Cp3995_1310.
  Thiosulfate <=> Sulfite. Thiosulfate + Cyanide ion <=> Sulfite + Thiocyanate (R01931, EC 2.8.1.1). Catalysed by thiosulfate/3-mercaptopyruvate sulfurtransferase: cysA (Cp3995_0485), sseB (Cp3995_1917).
  D-Glucose 1-phosphate <=> UDP-glucose. UTP + D-Glucose 1-phosphate <=> Diphosphate + UDP-glucose (R00289, EC 2.7.7.9). Catalysed by UTP--glucose-1-phosphate uridylyltransferase: galU (Cp3995_0679).
  UDP-glucose <=> UDP-glucuronate. UDP-glucose + H2O + 2 NAD+ <=> UDP-glucuronate + 2 NADH + 2 H+ (R00286, EC 1.1.1.22). Catalysed by UDPglucose 6-dehydrogenase: udgA (Cp3995_1984).
  O-Phospho-L-serine <=> L-Serine. O-Phospho-L-serine + H2O <=> L-Serine + Orthophosphate (R00582, EC 3.1.3.3). Catalysed by phosphoserine phosphatase: serB (Cp3995_1708).
  Ethanol <=> Acetaldehyde. Ethanol + NAD+ <=> Acetaldehyde + NADH + H+ (R00754, EC 1.1.1.1). Catalysed by alcohol dehydrogenase, propanol-preferring: adhA (Cp3995_1944).
  D-Fructose 1-phosphate <=> Glycerone phosphate. D-Fructose 1-phosphate <=> Glycerone phosphate + D-Glyceraldehyde (R02568, EC 4.1.2.13). Catalysed by fructose-bisphosphate aldolase, class II: fbaA.
  alpha-D-Glucose <=> beta-D-Glucose (R01602, EC 5.1.3.3). Catalysed by aldose 1-epimerase: yihR (Cp3995_0818).
  beta-D-Glucose <=> beta-D-Glucose 6-phosphate. ATP + beta-D-Glucose <=> ADP + beta-D-Glucose 6-phosphate (R01600, EC 2.7.1.2). Catalysed by glucokinase: glk (Cp3995_1455), nanK (Cp3995_2128).
  beta-D-Glucose <=> beta-D-Glucose 6-phosphate. Polyphosphate + beta-D-Glucose <=> Polyphosphate + beta-D-Glucose 6-phosphate (R02187, EC 2.7.1.63). Catalysed by polyphosphate glucokinase: ppgK (Cp3995_1234).
  alpha-D-Glucose <=> alpha-D-Glucose 6-phosphate. ATP + alpha-D-Glucose <=> ADP + alpha-D-Glucose 6-phosphate (R01786, EC 2.7.1.2). Catalysed by glucokinase: glk, nanK.
  alpha-D-Glucose <=> alpha-D-Glucose 6-phosphate. Polyphosphate + alpha-D-Glucose <=> Polyphosphate + alpha-D-Glucose 6-phosphate (R02189, EC 2.7.1.63). Catalysed by polyphosphate glucokinase: ppgK.
  D-Glucose 1-phosphate <=> alpha-D-Glucose 6-phosphate (R00959, EC 5.4.2.2). Catalysed by phosphoglucomutase: pgm1 (Cp3995_1736).
  Benzoyl phosphate <=> Benzoate. Benzoyl phosphate + H2O <=> Benzoate + Orthophosphate (R01421, EC 3.6.1.7). Catalysed by acylphosphatase: acyP (Cp3995_1369).
  L-Homoserine <=> O-Phospho-L-homoserine. ATP + L-Homoserine <=> ADP + O-Phospho-L-homoserine (R01771, EC 2.7.1.39). Catalysed by homoserine kinase: thrB (Cp3995_0847).
  O-Phospho-L-homoserine <=> L-Threonine. O-Phospho-L-homoserine + H2O <=> L-Threonine + Orthophosphate (R01466, EC 4.2.3.1). Catalysed by threonine synthase: thrC (Cp3995_1519).
  L-Homoserine <=> L-Aspartate 4-semialdehyde. L-Homoserine + NAD+ <=> L-Aspartate 4-semialdehyde + NADH + H+ (R01773, EC 1.1.1.3). Catalysed by homoserine dehydrogenase: thrA (Cp3995_0846).
  L-Homoserine <=> L-Aspartate 4-semialdehyde. L-Homoserine + NADP+ <=> L-Aspartate 4-semialdehyde + NADPH + H+ (R01775, EC 1.1.1.3). Catalysed by homoserine dehydrogenase: thrA.
  L-Homoserine <=> O-Succinyl-L-homoserine. Succinyl-CoA + L-Homoserine <=> CoA + O-Succinyl-L-homoserine (R01777, EC 2.3.1.46). Catalysed by homoserine O-acetyltransferase/O-succinyltransferase: metX (Cp3995_0455).
  (S)-Lactate <=> Pyruvate. (S)-Lactate + NAD+ <=> Pyruvate + NADH + H+ (R00703, EC 1.1.1.27). Catalysed by L-lactate dehydrogenase: ldh (Cp3995_0304), ldh (Cp3995_2050).
  N-Succinyl-LL-2,6-diaminoheptanedioate <=> LL-2,6-Diaminoheptanedioate. N-Succinyl-LL-2,6-diaminoheptanedioate + H2O <=> Succinate + LL-2,6-Diaminoheptanedioate (R02734, EC 3.5.1.18). Catalysed by succinyl-diaminopimelate desuccinylase: dapE (Cp3995_0791).
  LL-2,6-Diaminoheptanedioate <=> meso-2,6-Diaminoheptanedioate (R02735, EC 5.1.1.7). Catalysed by diaminopimelate epimerase: dapF (Cp3995_1273).
  meso-2,6-Diaminoheptanedioate <=> L-Lysine. meso-2,6-Diaminoheptanedioate <=> L-Lysine + CO2 (R00451, EC 4.1.1.20). Catalysed by diaminopimelate decarboxylase: lysA (Cp3995_0631), lysA (Cp3995_0845).
  D-Fructose <=> D-Fructose 1-phosphate. Protein N(pi)-phospho-L-histidine + D-Fructose <=> Protein histidine + D-Fructose 1-phosphate (R03232, EC 2.7.1.202). Catalysed by fructose PTS system EIIBC or EIIC component: ptsF (Cp3995_1264).
  D-Allose 6-phosphate <=> D-Allulose 6-phosphate (R09030, EC 5.3.1.6). Catalysed by ribose 5-phosphate isomerase B: rpiB.
  O-Phospho-L-serine <=> 3-Phosphonooxypyruvate. O-Phospho-L-serine + 2-Oxoglutarate <=> 3-Phosphonooxypyruvate + L-Glutamate (R04173, EC 2.6.1.52). Catalysed by phosphoserine aminotransferase: serC (Cp3995_0613).
  2,3,4,5-Tetrahydrodipicolinate <=> (2S,4S)-4-Hydroxy-2,3,4,5-tetrahydrodipicolinate. 2,3,4,5-Tetrahydrodipicolinate + NAD+ + H2O <=> (2S,4S)-4-Hydroxy-2,3,4,5-tetrahydrodipicolinate + NADH + H+ (R04198, EC 1.17.1.8). Catalysed by 4-hydroxy-tetrahydrodipicolinate reductase: dapB (Cp3995_1300).
  2,3,4,5-Tetrahydrodipicolinate <=> (2S,4S)-4-Hydroxy-2,3,4,5-tetrahydrodipicolinate. 2,3,4,5-Tetrahydrodipicolinate + NADP+ + H2O <=> (2S,4S)-4-Hydroxy-2,3,4,5-tetrahydrodipicolinate + NADPH + H+ (R04199, EC 1.17.1.8). Catalysed by 4-hydroxy-tetrahydrodipicolinate reductase: dapB.
  2,3,4,5-Tetrahydrodipicolinate <=> N-Succinyl-2-L-amino-6-oxoheptanedioate. Succinyl-CoA + 2,3,4,5-Tetrahydrodipicolinate + H2O <=> CoA + N-Succinyl-2-L-amino-6-oxoheptanedioate (R04365, EC 2.3.1.117). Catalysed by 2,3,4,5-tetrahydropyridine-2,6-dicarboxylate N-succinyltransferase: dapD (Cp3995_0788), dapD1 (Cp3995_0790).
  N-Succinyl-LL-2,6-diaminoheptanedioate <=> N-Succinyl-2-L-amino-6-oxoheptanedioate. N-Succinyl-LL-2,6-diaminoheptanedioate + 2-Oxoglutarate <=> N-Succinyl-2-L-amino-6-oxoheptanedioate + L-Glutamate (R04475, EC 2.6.1.17). Catalysed by acetylornithine/N-succinyldiaminopimelate aminotransferase: argD (Cp3995_0968), argD (Cp3995_0969); N-succinyldiaminopimelate aminotransferase: Cp3995_0598.
  trans-3-Chloro-2-propene-1-ol <=> trans-3-Chloroallyl aldehyde. trans-3-Chloro-2-propene-1-ol + NAD+ <=> trans-3-Chloroallyl aldehyde + NADH + H+ (R05233, EC 1.1.1.1). Catalysed by alcohol dehydrogenase, propanol-preferring: adhA.
  cis-3-Chloro-2-propene-1-ol <=> cis-3-Chloroallyl aldehyde. cis-3-Chloro-2-propene-1-ol + NAD+ <=> cis-3-Chloroallyl aldehyde + NADH + H+ (R05234, EC 1.1.1.1). Catalysed by alcohol dehydrogenase, propanol-preferring: adhA.
  1-Hydroxymethylnaphthalene <=> 1-Naphthaldehyde. 1-Hydroxymethylnaphthalene + NAD+ <=> 1-Naphthaldehyde + NADH + H+ (R06917, EC 1.1.1.1). Catalysed by alcohol dehydrogenase, propanol-preferring: adhA.
  (2-Naphthyl)methanol <=> 2-Naphthaldehyde. (2-Naphthyl)methanol + NAD+ <=> 2-Naphthaldehyde + NADH + H+ (R06927, EC 1.1.1.1). Catalysed by alcohol dehydrogenase, propanol-preferring: adhA.
  Trinitrotoluene <=> 4-Hydroxylamino-2,6-dinitrotoluene. Trinitrotoluene + 2 NADPH + 2 H+ <=> 4-Hydroxylamino-2,6-dinitrotoluene + 2 NADP+ + H2O (R08014, EC 1.-.-.-). Catalysed by N-ethylmaleimide reductase: nemA (Cp3995_0313).
  Trinitrotoluene <=> 4-Hydroxylamino-2,6-dinitrotoluene. Trinitrotoluene + 2 NADH + 2 H+ <=> 4-Hydroxylamino-2,6-dinitrotoluene + 2 NAD+ + H2O (R08017, EC 1.-.-.-). Catalysed by N-ethylmaleimide reductase: nemA.
  Trinitrotoluene <=> 2-Hydroxylamino-4,6-dinitrotoluene. Trinitrotoluene + 2 NADH + 2 H+ <=> 2-Hydroxylamino-4,6-dinitrotoluene + 2 NAD+ + H2O (R08042, EC 1.-.-.-). Catalysed by N-ethylmaleimide reductase: nemA.
  Methanesulfonic acid <=> Sulfite. Methanesulfonic acid + Reduced FMN + Oxygen <=> FMN + Sulfite + H2O + Formaldehyde (R10206, EC 1.14.14.34, 1.14.14.5). Catalysed by FMN reductase: Cp3995_1181, azoR (Cp3995_1268).

[Modules complete in this genome]
  Pentose phosphate pathway (Pentose phosphate cycle) (M00004)
  Pentose phosphate pathway, oxidative phase, glucose-6P => ribulose-5P (M00006)
  Pentose phosphate pathway, non-oxidative phase, fructose-6P => ribose-5P (M00007)
  Phosphate acetyltransferase-acetate kinase pathway, acetyl-CoA => acetate (M00579)
  CAM (Crassulacean acid metabolism), dark (M00168)

[Related pathways]
  Glycolysis / Gluconeogenesis; Citrate cycle (TCA cycle); Pentose phosphate pathway; Fructose and mannose metabolism; Ascorbate and aldarate metabolism; Purine metabolism; Glycine, serine and threonine metabolism; Lysine biosynthesis; Lysine degradation; Tyrosine metabolism; Inositol phosphate metabolism; Pyruvate metabolism; Chloroalkane and chloroalkene degradation; Naphthalene degradation; Glyoxylate and dicarboxylate metabolism; Nitrotoluene degradation; Methane metabolism; Vitamin B6 metabolism; Nicotinate and nicotinamide metabolism; Nitrogen metabolism; Sulfur metabolism
